Achromobacter xylosoxidans GCF_001541435.1 (cristalzucsd/Achromobacter_xylosoxidans): Valine, leucine and isoleucine degradation
Organism: Achromobacter xylosoxidans
3 reactions and 7 genes.
The model file names no subsystems; reactions are grouped by the subsystem or pathway that their identifiers have in BiGG, VMH, KEGG or MetaCyc, so a group may be only a fragment of its pathway.

1. Methylcrotonoyl-CoA carboxylase, EC 6.4.1.4
   ATP + Bicarbonate + 3-Methylbut-2-enoyl-CoA -> H+ + ADP + Phosphate + 3-Methylglutaconyl-CoA  (cytoplasm)
   Genes: G_WP_060720859__46__1 and I6I48_RS04785

2. Methylglutaconyl-CoA hydratase, EC 4.2.1.18
   H2O + 3-Methylglutaconyl-CoA <-> Hydroxymethylglutaryl CoA  (cytoplasm)
   Genes: G_WP_024068482__46__1 or G_WP_047993231__46__1

3. 2-oxoisovalerate dehydrogenase (acylating; 4-methyl-2-oxopentaoate), EC 1.2.1, 1.2.1.25
   Nicotinamide adenine dinucleotide + 4-Methyl-2-oxopentanoate + Coenzyme A <-> Nicotinamide adenine dinucleotide - reduced + CO2 + Isovaleryl-CoA  (cytoplasm)
   Genes: I6I48_RS17815 and G_WP_060721466__46__1 and I6I48_RS17810 and I6I48_RS17815

Genes: G_WP_060720859__46__1, I6I48_RS04785, G_WP_024068482__46__1, G_WP_047993231__46__1, I6I48_RS17815, G_WP_060721466__46__1, I6I48_RS17810